A KEGG organism pathway
Organism: Campylobacter jejuni subsp. jejuni MTVDSCj20 (Prokaryotes > Bacteria > Campylobacterota > Campylobacter)
Genes are placed on KEGG's reference pathway by orthology. The organism may not use every step.

Reactions
L-Tyrosine => L-Tyrosyl-tRNA(Tyr). ATP + L-Tyrosine + tRNA(Tyr) <=> AMP + Diphosphate + L-Tyrosyl-tRNA(Tyr) (R02918, EC 6.1.1.1). Catalysed by tyrosyl-tRNA synthetase: tyrS (MTVDSCj20_1276).
L-Alanine => L-Alanyl-tRNA. ATP + L-Alanine + tRNA(Ala) <=> AMP + Diphosphate + L-Alanyl-tRNA (R03038, EC 6.1.1.7). Catalysed by alanyl-tRNA synthetase: alaS (MTVDSCj20_0526).
L-Arginine => L-Arginyl-tRNA(Arg). ATP + L-Arginine + tRNA(Arg) <=> AMP + Diphosphate + L-Arginyl-tRNA(Arg) (R03646, EC 6.1.1.19). Catalysed by arginyl-tRNA synthetase: argS (MTVDSCj20_1180).
L-Asparaginyl-tRNA(Asn) => L-Aspartyl-tRNA(Asn). L-Asparaginyl-tRNA(Asn) + L-Glutamate + Orthophosphate + ADP <=> L-Aspartyl-tRNA(Asn) + L-Glutamine + ATP + H2O (R04212, EC 6.3.5.6). Catalysed by aspartyl-tRNA(Asn)/glutamyl-tRNA(Gln) amidotransferase subunit A: gatA (MTVDSCj20_1064); aspartyl-tRNA(Asn)/glutamyl-tRNA(Gln) amidotransferase subunit B: gatB (MTVDSCj20_1202); aspartyl-tRNA(Asn)/glutamyl-tRNA(Gln) amidotransferase subunit C: gatC (MTVDSCj20_0368).
L-Cysteine => L-Cysteinyl-tRNA(Cys). ATP + L-Cysteine + tRNA(Cys) <=> AMP + Diphosphate + L-Cysteinyl-tRNA(Cys) (R03650, EC 6.1.1.16). Catalysed by cysteinyl-tRNA synthetase: cysS (MTVDSCj20_0811).
L-Glutamate => L-Glutamyl-tRNA(Gln). ATP + L-Glutamate + tRNA(Gln) <=> AMP + Diphosphate + L-Glutamyl-tRNA(Gln) (R03651, EC 6.1.1.24). Catalysed by nondiscriminating glutamyl-tRNA synthetase: gltX1 (MTVDSCj20_0850).
Glutaminyl-tRNA => L-Glutamyl-tRNA(Gln). Glutaminyl-tRNA + L-Glutamate + Orthophosphate + ADP <=> L-Glutamyl-tRNA(Gln) + L-Glutamine + ATP + H2O (R03905, EC 6.3.5.7). Catalysed by aspartyl-tRNA(Asn)/glutamyl-tRNA(Gln) amidotransferase subunit A: gatA; aspartyl-tRNA(Asn)/glutamyl-tRNA(Gln) amidotransferase subunit B: gatB; aspartyl-tRNA(Asn)/glutamyl-tRNA(Gln) amidotransferase subunit C: gatC.
Glycine => Glycyl-tRNA(Gly). ATP + Glycine + tRNA(Gly) <=> AMP + Diphosphate + Glycyl-tRNA(Gly) (R03654, EC 6.1.1.14). Catalysed by glycyl-tRNA synthetase alpha chain: glyQ (MTVDSCj20_0726); glycyl-tRNA synthetase beta chain: glyS (MTVDSCj20_1240).
L-Histidine => L-Histidyl-tRNA(His). ATP + L-Histidine + tRNA(His) <=> AMP + Diphosphate + L-Histidyl-tRNA(His) (R03655, EC 6.1.1.21). Catalysed by histidyl-tRNA synthetase: hisS (MTVDSCj20_0774).
L-Isoleucine => L-Isoleucyl-tRNA(Ile). ATP + L-Isoleucine + tRNA(Ile) <=> AMP + Diphosphate + L-Isoleucyl-tRNA(Ile) (R03656, EC 6.1.1.5). Catalysed by isoleucyl-tRNA synthetase: ileS (MTVDSCj20_1066).
L-Leucine => L-Leucyl-tRNA. ATP + L-Leucine + tRNA(Leu) <=> AMP + Diphosphate + L-Leucyl-tRNA (R03657, EC 6.1.1.4). Catalysed by leucyl-tRNA synthetase: leuS (MTVDSCj20_1095).
L-Lysine => L-Lysyl-tRNA. ATP + L-Lysine + tRNA(Lys) <=> AMP + Diphosphate + L-Lysyl-tRNA (R03658, EC 6.1.1.6). Catalysed by lysyl-tRNA synthetase, class II: lysS (MTVDSCj20_0371).
L-Methionine => L-Methionyl-tRNA. ATP + L-Methionine + tRNA(Met) <=> AMP + Diphosphate + L-Methionyl-tRNA (R03659, EC 6.1.1.10). Catalysed by methionyl-tRNA synthetase: metS (MTVDSCj20_0843).
L-Methionyl-tRNA + 10-Formyltetrahydrofolate <=> Tetrahydrofolate + N-Formylmethionyl-tRNA (R03940, EC 2.1.2.9). Catalysed by methionyl-tRNA formyltransferase: fmt (MTVDSCj20_0095).
L-Phenylalanine => L-Phenylalanyl-tRNA(Phe). ATP + L-Phenylalanine + tRNA(Phe) <=> AMP + Diphosphate + L-Phenylalanyl-tRNA(Phe) (R03660, EC 6.1.1.20). Catalysed by phenylalanyl-tRNA synthetase alpha chain: pheS (MTVDSCj20_0894); phenylalanyl-tRNA synthetase beta chain: pheT (MTVDSCj20_0893).
L-Proline => L-Prolyl-tRNA(Pro). ATP + L-Proline + tRNA(Pro) <=> AMP + Diphosphate + L-Prolyl-tRNA(Pro) (R03661, EC 6.1.1.15). Catalysed by prolyl-tRNA synthetase: proS (MTVDSCj20_0560).
L-Serine => L-Seryl-tRNA(Ser). ATP + L-Serine + tRNA(Ser) <=> AMP + Diphosphate + L-Seryl-tRNA(Ser) (R03662, EC 6.1.1.11). Catalysed by seryl-tRNA synthetase: serS (MTVDSCj20_0359).
L-Threonine => L-Threonyl-tRNA(Thr). ATP + L-Threonine + tRNA(Thr) <=> AMP + Diphosphate + L-Threonyl-tRNA(Thr) (R03663, EC 6.1.1.3). Catalysed by threonyl-tRNA synthetase: thrS (MTVDSCj20_0198).
L-Tryptophan => L-Tryptophanyl-tRNA(Trp). ATP + L-Tryptophan + tRNA(Trp) <=> AMP + Diphosphate + L-Tryptophanyl-tRNA(Trp) (R03664, EC 6.1.1.2). Catalysed by tryptophanyl-tRNA synthetase: trpS (MTVDSCj20_0358).
L-Valine => L-Valyl-tRNA(Val). ATP + L-Valine + tRNA(Val) <=> AMP + Diphosphate + L-Valyl-tRNA(Val) (R03665, EC 6.1.1.9). Catalysed by valyl-tRNA synthetase: valS (MTVDSCj20_0784).
L-Aspartate => L-Aspartyl-tRNA(Asp). tRNA(Asp) + L-Aspartate + ATP <=> L-Aspartyl-tRNA(Asp) + Diphosphate + AMP (R05577, EC 6.1.1.12). Catalysed by aspartyl-tRNA synthetase: aspS (MTVDSCj20_0657).
L-Glutamate => L-Glutamyl-tRNA(Glu). tRNA(Glu) + L-Glutamate + ATP <=> L-Glutamyl-tRNA(Glu) + Diphosphate + AMP (R05578, EC 6.1.1.17, 6.1.1.24). Catalysed by glutamyl-tRNA synthetase: gltX2 (MTVDSCj20_1294); nondiscriminating glutamyl-tRNA synthetase: gltX1.
L-Serine => L-Seryl-tRNA(Sec). ATP + L-Serine + tRNA(Sec) <=> AMP + Diphosphate + L-Seryl-tRNA(Sec) (R08218, EC 6.1.1.11). Catalysed by seryl-tRNA synthetase: serS.
L-Seryl-tRNA(Sec) => L-Selenocysteinyl-tRNA(Sec). L-Seryl-tRNA(Sec) + Selenophosphoric acid <=> L-Selenocysteinyl-tRNA(Sec) + Orthophosphate (R08219, EC 2.9.1.1). Catalysed by L-seryl-tRNA(Ser) seleniumtransferase: selA (MTVDSCj20_1358).

Other genes on the map
MTVDSCj20_0030: tRNA-Ala [K14218]
MTVDSCj20_0402: tRNA-Ala [K14218]
MTVDSCj20_0761: tRNA-Ala [K14218]
MTVDSCj20_1685: tRNA-Ala [K14218]
MTVDSCj20_0461: tRNA-Arg [K14219]
MTVDSCj20_1013: tRNA-Arg [K14219]
MTVDSCj20_1630: tRNA-Arg [K14219]
MTVDSCj20_1631: tRNA-Arg [K14219]
MTVDSCj20_1231: tRNA-Asn [K14220]
MTVDSCj20_0942: tRNA-Asp [K14221]
MTVDSCj20_0946: tRNA-Asp [K14221]
MTVDSCj20_1581: tRNA-Cys [K14222]
MTVDSCj20_0591: tRNA-Gln [K14223]
MTVDSCj20_0166: tRNA-Glu [K14224]
MTVDSCj20_0944: tRNA-Glu [K14224]
MTVDSCj20_0445: tRNA-Gly [K14225]
MTVDSCj20_0884: tRNA-Gly [K14225]
MTVDSCj20_1579: tRNA-Gly [K14225]
MTVDSCj20_1632: tRNA-His [K14226]
MTVDSCj20_0031: tRNA-Ile [K14227]
MTVDSCj20_0403: tRNA-Ile [K14227]
MTVDSCj20_0762: tRNA-Ile [K14227]
MTVDSCj20_0883: tRNA-Leu [K14228]
MTVDSCj20_0933: tRNA-Leu [K14228]
MTVDSCj20_1580: tRNA-Leu [K14228]
MTVDSCj20_1629: tRNA-Leu [K14228]
MTVDSCj20_0945: tRNA-Lys [K14229]
MTVDSCj20_0948: tRNA-Lys [K14229]
MTVDSCj20_0590: tRNA-Met [K14230]
MTVDSCj20_1287: tRNA-Met [K14230]
MTVDSCj20_1682: tRNA-Met [K14230]
MTVDSCj20_1288: tRNA-Phe [K14231]
MTVDSCj20_1633: tRNA-Pro [K14232]
MTVDSCj20_1336: tRNA-Ser [K14233]
MTVDSCj20_1582: tRNA-Ser [K14233]
MTVDSCj20_1683: tRNA-Ser [K14233]
MTVDSCj20_0443: tRNA-Thr [K14234]
MTVDSCj20_0446: tRNA-Thr [K14234]
MTVDSCj20_0449: tRNA-Trp [K14235]
MTVDSCj20_0444: tRNA-Tyr [K14236]
MTVDSCj20_0943: tRNA-Val [K14237]
MTVDSCj20_0947: tRNA-Val [K14237]
MTVDSCj20_1686: tRNA-Val [K14237]
MTVDSCj20_1464: tRNA-Sec [K14238]

Name of this pathway: Aminoacyl-tRNA biosynthesis - Campylobacter jejuni subsp. jejuni MTVDSCj20
KEGG pathway cjv00970
Class: Genetic Information Processing > Translation
